Cardiolipin Biosynthesis CL(16:0/i-16:0/i-17:0/18:2(9Z,11Z)) (SMP0208663)

Organism: Homo sapiens
Category: Metabolite Pathway / Metabolic

Description
Cardiolipin (CL) is an important component of the inner mitochondrial membrane where it constitutes about 20% of the total lipid composition. It is essential for the optimal function of numerous enzymes that are involved in mitochondrial energy metabolism (Wikipedia). Cardiolipin biosynthesis occurs mainly in the mitochondria, but there also exists an alternative synthesis route for CDP-diacylglycerol that takes place in the endoplasmic reticulum. This second route may supplement this pathway. All membrane-localized enzymes are coloured dark green in the image. First, dihydroxyacetone phosphate (or glycerone phosphate) from glycolysis is used by the cytosolic enzyme glycerol-3-phosphate dehydrogenase [NAD(+)] to synthesize sn-glycerol 3-phosphate. Second, the mitochondrial outer membrane enzyme glycerol-3-phosphate acyltransferase esterifies an acyl-group to the sn-1 position of sn-glycerol 3-phosphate to form 1-acyl-sn-glycerol 3-phosphate (lysophosphatidic acid or LPA). Third, the enzyme 1-acyl-sn-glycerol-3-phosphate acyltransferase converts LPA into phosphatidic acid (PA or 1,2-diacyl-sn-glycerol 3-phosphate) by esterifying an acyl-group to the sn-2 position of the glycerol backbone. PA is then transferred to the inner mitochondrial membrane to continue cardiolipin synthesis. Fourth, magnesium-dependent phosphatidate cytidylyltransferase catalyzes the conversion of PA into CDP-diacylglycerol. Fifth, CDP-diacylglycerol--glycerol-3-phosphate 3-phosphatidyltransferase synthesizes phosphatidylglycerophosphate (PGP). Sixth, phosphatidylglycerophosphatase and protein-tyrosine phosphatase dephosphorylates PGP to form phosphatidylglycerol (PG). Last, cardiolipin synthase catalyzes the synthesis of cardiolipin by transferring a phosphatidyl group from a second CDP-diacylglycerol to PG. It requires a divalent metal cation cofactor.

Reactions among these elements
1. Dihydroxyacetone phosphate + NADH => Glycerol 3-phosphate + NAD; enzyme: Glycerol-3-phosphate dehydrogenase [NAD(+)], cytoplasmic (GPD1)

Proteins
Glycerol-3-phosphate dehydrogenase [NAD(+)], cytoplasmic (GPD1, P21695); 1-Acyl-sn-glycerol-3-phosphate acyltransferase epsilon (AGPAT5, Q9NUQ2); Phosphatidate cytidylyltransferase 2 (CDS2, O95674); CDP-diacylglycerol--glycerol-3-phosphate 3-phosphatidyltransferase, mitochondrial (PGS1, Q32NB8); Phosphatidylglycerophosphatase and protein-tyrosine phosphatase 1 (PTPMT1, Q8WUK0); Cardiolipin synthase (CRLS1, Q9UJA2); Glycerol-3-phosphate acyltransferase

Genes in the diagram
GPAM

Metabolites
CDP-DG(i-17:0/18:2(9Z,11Z)); Coenzyme A; Cytidine monophosphate; Cytidine triphosphate; Dihydroxyacetone phosphate; Glycerol 3-phosphate; Hydrogen Ion; Isohexadecanoyl-CoA; LysoPA(16:0/0:0); NAD; NADH; PG(16:0/16:0); Phosphate; Pyrophosphate; Water

References
PMID 16678169, PMID 21173190, PMID 22409430, PMID 18238778, PMID 16460752, PMID 24549054, PMID 7772607, PMID 14702039, PMID 17974005